Purine metabolism in Zea mays (part 16 of 16)
Subsystem of v1 (niazchebuet/mazie_CH), a genome-scale metabolic model of Zea mays. It holds 298 reactions and 413 genes.
The model file names no subsystems; reactions are grouped by the subsystem or pathway that their identifiers have in BiGG, VMH, KEGG or MetaCyc, so a group may be only a fragment of its pathway.

- ATP + 1-(5'-Phosphoribosyl)-5-Amino-4-Imidazolecarboxamide + Carboxyl-Group -> ADP + Orthophosphate + 1-(5'-Phosphoribosyl)-5-Formamido-4-Imidazolecarboxamide in the  Bundle sheath plasma membrane. 5-formaminoimidazole-4-carboxamide-1-beta-D-ribofuranosyl 5'-monophosphate synthetase, no gene assigned.
- ATP + Carboxyl-Group + 1-(5'-Phosphoribosyl)-5-Amino-4-Imidazolecarboxamide -> ADP + Orthophosphate + 1-(5'-Phosphoribosyl)-5-Formamido-4-Imidazolecarboxamide in the  Bundle Sheath Peroxisome. 5-formaminoimidazole-4-carboxamide-1-beta-D-ribofuranosyl 5'-monophosphate synthetase, no gene assigned.
- ATP + Carboxyl-Group + 1-(5'-Phosphoribosyl)-5-Amino-4-Imidazolecarboxamide -> ADP + Orthophosphate + 1-(5'-Phosphoribosyl)-5-Formamido-4-Imidazolecarboxamide in the  Mesophyll cytosol. 5-formaminoimidazole-4-carboxamide-1-beta-D-ribofuranosyl 5'-monophosphate synthetase, no gene assigned.
- ATP + 1-(5'-Phosphoribosyl)-5-Amino-4-Imidazolecarboxamide + Carboxyl-Group -> Orthophosphate + ADP + 1-(5'-Phosphoribosyl)-5-Formamido-4-Imidazolecarboxamide in the  Mesophyll plasma membrane. 5-formaminoimidazole-4-carboxamide-1-beta-D-ribofuranosyl 5'-monophosphate synthetase, no gene assigned.
- GDP + Phospho-Enol-Pyruvate -> Pyruvate + GTP in the  Mesophyll cytosol. GTP pyruvate 2-O-phosphotransferase, encoded by LOC606466 or LOC542177 or LOC606466 or LOC100282820 or LOC606466 or LOC100283899 or LOC606466 or LOC100283452 or LOC542177 or LOC100282820 or LOC542177 or LOC100283899 or LOC542177 or LOC100283452 or LOC100282820 or LOC100283899 or LOC100282820 or LOC100283452 or LOC100283899 or LOC100283452.
- Pyruvate + dATP <-> Phospho-Enol-Pyruvate + Dadp in the  Mesophyll cytosol. dATP pyruvate 2-O-phosphotransferase, encoded by LOC606466 or LOC542177 or LOC606466 or LOC100282820 or LOC606466 or LOC100283899 or LOC606466 or LOC100283452 or LOC542177 or LOC100282820 or LOC542177 or LOC100283899 or LOC542177 or LOC100283452 or LOC100282820 or LOC100283899 or LOC100282820 or LOC100283452 or LOC100283899 or LOC100283452.
- Pyruvate + dGTP -> Phospho-Enol-Pyruvate + dGDP in the  Mesophyll cytosol. dGTP pyruvate 2-O-phosphotransferase, encoded by LOC606466 or LOC542177 or LOC606466 or LOC100282820 or LOC606466 or LOC100283899 or LOC606466 or LOC100283452 or LOC542177 or LOC100282820 or LOC542177 or LOC100283899 or LOC542177 or LOC100283452 or LOC100282820 or LOC100283899 or LOC100282820 or LOC100283452 or LOC100283899 or LOC100283452.
- H2O + ITP -> Orthophosphate + IDP in the  Bundle sheath plastid. ITP phosphohydrolase, encoded by LOC103634608.
- ATP + IDP <-> ADP + ITP in the  Bundle sheath plastid. ATP IDP phosphotransferase, encoded by LOC103648617 or LOC100283790.
- H2O + ITP -> Orthophosphate + IDP in the  Mesophyll plastid. ITP phosphohydrolase, encoded by LOC103634608.
- ATP + IDP <-> ADP + ITP in the  Mesophyll plastid. ATP IDP phosphotransferase, encoded by LOC103648617 or LOC100283790.
- H2O + IDP -> Orthophosphate + IMP in the  Mesophyll plastid. IDP phosphohydrolase, encoded by LOC103634608.
- ADP + Red-Thioredoxin -> H2O + Ox-Thioredoxin + Dadp in the  Bundle sheath cytosol. 2'-Deoxyadenosine 5'-diphosphate oxidized-thioredoxin 2'-oxidoreductase, encoded by GRMZM2G304362 or LOC100192012.
- H2O + dGTP + Ox-Thioredoxin <-> GTP + Red-Thioredoxin in the  Bundle sheath cytosol. 2'-Deoxyguanosine 5'-triphosphate oxydized-thioredoxin 2'-oxidoreductase, no gene assigned.
- GDP + Red-Thioredoxin -> H2O + Ox-Thioredoxin + dGDP in the  Bundle sheath cytosol. 2'-Deoxyguanosine 5'-diphosphate oxidized-thioredoxin 2'-oxidoreductase, encoded by GRMZM2G304362 or LOC100192012.
- ADP + Red-Thioredoxin -> H2O + Ox-Thioredoxin + Dadp in the  Mesophyll cytosol. 2'-Deoxyadenosine 5'-diphosphate oxidized-thioredoxin 2'-oxidoreductase, encoded by GRMZM2G304362 or LOC100192012.
- H2O + dGTP + Ox-Thioredoxin <-> GTP + Red-Thioredoxin in the  Mesophyll cytosol. 2'-Deoxyguanosine 5'-triphosphate oxydized-thioredoxin 2'-oxidoreductase, no gene assigned.
- GDP + Red-Thioredoxin -> H2O + Ox-Thioredoxin + dGDP in the  Mesophyll cytosol. 2'-Deoxyguanosine 5'-diphosphate oxidized-thioredoxin 2'-oxidoreductase, encoded by GRMZM2G304362 or LOC100192012.
- H+ + NADH + Oxalureate -> NAD + (-)-Ureidoglycolate in the  Mesophyll cytosol. (S)-Ureidoglycolate NAD+ oxidoreductase, no gene assigned.
- NADP + (-)-Ureidoglycolate -> H+ + NADPH + Oxalureate in the  Mesophyll cytosol. (S)-Ureidoglycolate NADP+ oxidoreductase, no gene assigned.
- Orthophosphate + Oxalureate -> Oxamate + Carbamoyl Phosphate in the  Mesophyll cytosol. Carbamoyl-phosphate oxamate carbamoyltransferase, no gene assigned.